Pyrimidine catabolism in Salmonella enterica subsp enterica serovar Enteritidis str P125109
Subsystem of AGORA2 Salmonella enterica subsp enterica serovar Enteritidis str P125109, a genome-scale metabolic model of Salmonella enterica subsp enterica serovar Enteritidis str P125109, version 2.01. It holds 12 reactions and 9 genes.

1. Cytosine Deaminase, EC 3.5.4.1
   cytosine + Water + proton -> Ammonium + uracil  (cytosol)
   Genes: SEN_RS16475
   Rhea 20608; KEGG R00974; MetaNetX MNXR96927

2. Pyrimidine-Nucleoside Phosphorylase (Uracil), EC 2.4.2.2, 2.4.2.3
   hydrogenphosphate + Uridine <-> alpha-D-Ribose 1-phosphate + uracil  (cytosol)
   Genes: SEN_RS19580
   Rhea 24391; KEGG R01876; MetaNetX MNXR103377

3. DUTP Diphosphatase, EC 3.6.1.-, 3.6.1.23, 3.6.1.9
   dUTP + Water -> dUMP + proton + Diphosphate  (cytosol)
   Genes: SEN_RS18475
   Rhea 10251; KEGG R02100; MetaNetX MNXR97822

4. 5-Nucleotidase (dUMP), EC 3.1.3.5, 3.1.3.89
   dUMP + Water -> Deoxyuridine + hydrogenphosphate  (cytosol)
   Genes: (SEN_RS20275 or SEN_RS00170 or SEN_RS02430) or SEN_RS14405
   Rhea 29358; KEGG R02102; MetaNetX MNXR102028

5. 5-Methylcytosine aminohydrolase, EC 3.5.4.1
   5-Methylcytosine + Water + proton -> Ammonium + Thymine  (cytosol)
   Genes: SEN_RS16475
   MetaNetX MNXR83288

6. Thymidine Phosphorylase, EC 2.4.2.2, 2.4.2.4
   hydrogenphosphate + Thymidine <-> 2-Deoxy-D-ribose 1-phosphate + Thymine  (cytosol)
   Genes: SEN_RS22515
   KEGG R01570; MetaNetX MNXR104887

7. 5-Nucleotidase (UMP), EC 3.1.3.5
   Water + UMP -> hydrogenphosphate + Uridine  (cytosol)
   Genes: SEN_RS00170 or SEN_RS20275 or SEN_RS02430
   Rhea 29362; KEGG R00963; MetaNetX MNXR102032

8. 5-Nucleotidase (dCMP), EC 3.1.3.5, 3.1.3.89
   dCMP + Water -> Deoxycytidine + hydrogenphosphate  (cytosol)
   Genes: SEN_RS02430 or SEN_RS20275 or SEN_RS00170
   Rhea 29366; KEGG R01664; MetaNetX MNXR102033

9. Deoxycytidine Deaminase, EC 3.5.4.5
   Deoxycytidine + Water + proton -> Deoxyuridine + Ammonium  (cytosol)
   Genes: SEN_RS11330
   Rhea 13436; KEGG R02485; MetaNetX MNXR97207

10. 5-Nucleotidase (CMP), EC 3.1.3.5, 3.1.3.91
   CMP + Water -> Cytidine + hydrogenphosphate  (cytosol)
   Genes: SEN_RS00170 or SEN_RS20275 or SEN_RS02430
   Rhea 29370; KEGG R00511; MetaNetX MNXR102034

11. Cytidine Deaminase, EC 3.5.4.5
   Cytidine + Water + proton -> Ammonium + Uridine  (cytosol)
   Genes: SEN_RS11330
   Rhea 16072; KEGG R01878; MetaNetX MNXR97039

12. 5-Nucleotidase (dTMP), EC 3.1.3.35, 3.1.3.5, 3.1.3.89
   dTMP + Water -> hydrogenphosphate + Thymidine  (cytosol)
   Genes: SEN_RS20275 or SEN_RS00170 or SEN_RS02430
   Rhea 11083; KEGG R01569; MetaNetX MNXR102035